Path2Models BMID000000141426: D-Glutamine and D-glutamate metabolism
Organism: Shewanella denitrificans (strain OS217 / ATCC BAA-1090 / DSM 15013)
7 reactions and 24 genes.
The model assigns no subsystems; reactions are grouped by the KEGG pathway of their KEGG reaction, so a group may be only a fragment of its pathway. Arrows are two-way because the pipeline did not curate directions.

reaction | equation | compartment | EC | gene rule | PMID
MNXR32746_i: L-Glutamine amidohydrolase | H2O + L-glutamine zwitterion ⇌ NH4(+) + L-glutamate | intracellular | 1.4.1.13, 1.4.7.1, 3.5.1.2, 3.5.1.38, 4.3.3.6, 6.3.5.4, 6.3.5.5 | Sden_2695 or Sden_3032 or Sden_3454 or MetaCyc_GHKQ_2151_MONOMER or MetaCyc_GHKQ_2324_MONOMER or MetaCyc_GHKQ_3071_MONOMER or MetaCyc_GHKQ_3652_MONOMER or MetaCyc_GHKQ_1027_MONOMER or MetaCyc_GHKQ_1028_MONOMER or MetaCyc_GHKQ_2796_MONOMER or MetaCyc_GHKQ_2893_MONOMER or MetaCyc_GHKQ_2894_MONOMER or MetaCyc_GHKQ_3898_MONOMER | -
MNXR32818_i: L-glutamate:NAD+ oxidoreductase (deaminating) | H2O + NAD(+) + L-glutamate ⇌ H(+) + NADH(2-) + NH4(+) + 2-oxoglutarate | intracellular | 1.4.1.2, 1.4.1.3, 1.4.1.4 | Sden_1729 or Sden_1750 or Sden_2790 or Sden_2791 or MetaCyc_GHKQ_1791_MONOMER | -
MNXR33333_i: L-Glutamate:NADP+ oxidoreductase (deaminating) | H2O + NADP(+) + L-glutamate ⇌ H(+) + NH4(+) + 2-oxoglutarate + NADPH | intracellular | 1.4.1.13, 1.4.1.2, 1.4.1.3, 1.4.1.4 | Sden_1729 or Sden_1750 or Sden_2790 or Sden_2791 or MetaCyc_GHKQ_2893_MONOMER or MetaCyc_GHKQ_2894_MONOMER | -
MNXR6613_i: D-Glutamine amidohydrolase | NH4(+) + D-glutamate ⇌ D-glutamine + H2O | intracellular | 3.5.1.2, 3.5.1.35, 3.5.1.38 | Sden_2695 | -
MNXR31606_i: glutamate racemase | L-glutamate ⇌ D-glutamate | intracellular | 5.1.1.3 | Sden_0232 or MetaCyc_GHKQ_238_MONOMER | -
MNXR5205_i: UDP-N-acetylmuramoyl-L-alanine:D-glutamate ligase(ADP-forming) | H(+) + ADP + phosphate + UDP-N-acetylmuramoyl-L-alanyl-D-glutamate(4-) ⇌ UDP-N-acetylmuramoyl-L-alaninate(3-) + ATP + D-glutamate | intracellular | 6.3.2.9 | Sden_0353 or MetaCyc_GHKQ_367_MONOMER | -
MNXR55986_i: UDP-N-acetylmuramate:L-alanine ligase (ADP-forming) | H(+) + UDP-N-acetylmuramoyl-L-alaninate(3-) + ADP + phosphate ⇌ ATP + L-alanine zwitterion + UDP-N-acetyl-alpha-D-muramate | intracellular | 6.3.2.8 | Sden_0356 or MetaCyc_GHKQ_370_MONOMER | -